Galactose metabolism - Pseudomonas sp. ATCC 13867
KEGG pathway pdr00052
Organism: Pseudomonas sp. ATCC 13867 (Prokaryotes > Bacteria > other Gammaproteobacteria > Pseudomonas)
The steps and any description are KEGG's general ones. This genome's genes are matched to them by orthology.
Class: Metabolism > Carbohydrate metabolism

Reactions:
- UDP-alpha-D-galactose <=> UDP-glucose. UDP-glucose <=> UDP-alpha-D-galactose (R00291, EC 5.1.3.2). Catalysed by UDP-glucose 4-epimerase: H681_25175, H681_04960, H681_03115.
- alpha-D-Glucose <=> alpha-D-Glucose 6-phosphate. ATP + alpha-D-Glucose <=> ADP + alpha-D-Glucose 6-phosphate (R01786, EC 2.7.1.2). Catalysed by glucokinase: glk (H681_16910).
- D-Glucose 1-phosphate <=> UDP-glucose. UTP + D-Glucose 1-phosphate <=> Diphosphate + UDP-glucose (R00289, EC 2.7.7.9). Catalysed by UTP--glucose-1-phosphate uridylyltransferase: H681_13505.
- D-Glucose 1-phosphate <=> alpha-D-Glucose 6-phosphate (R00959, EC 5.4.2.2). Catalysed by phosphomannomutase / phosphoglucomutase: H681_24190.
